Propanoate metabolism in Bacillus clausii (strain KSM-K16)
Subsystem of Path2Models BMID000000140784, a genome-scale metabolic model of Bacillus clausii (strain KSM-K16). It holds 23 reactions and 33 genes.
The model assigns no subsystems; reactions are grouped by the KEGG pathway of their KEGG reaction, so a group may be only a fragment of its pathway. Arrows are two-way because the pipeline did not curate directions.

1. Acetyl-CoA:acetyl-CoA C-acetyltransferase (MNXR341_i), EC 2.3.1.16, 2.3.1.9
   CoA + acetoacetyl-CoA(4-) <=> 2 acetyl-CoA(4-)  (intracellular)
   Genes: ABC0345 or ABC3617 or ABC3891
   KEGG R00238

2. 3-Oxopropanoate:NAD+ oxidoreductase (decarboxylating, CoA-acetylating) (MNXR3607_i), EC 1.2.1.-, 1.2.1.18, 1.2.1.27
   CoA + 3-oxopropanoate + NAD(+) <=> NADH(2-) + CO(2) + acetyl-CoA(4-)  (intracellular)
   Genes: ABC0422 or ABC1809
   KEGG R00705

3. 3-Oxopropanoate:NADP+ oxidoreductase (decarboxylating, CoA-acetylating) (MNXR5704_i), EC 1.2.1.-, 1.2.1.18
   CO(2) + acetyl-CoA(4-) + NADPH <=> CoA + 3-oxopropanoate + NADP(+)  (intracellular)
   Genes: ABC0422 or ABC1809
   KEGG R00706

4. beta-alanine:2-oxoglutarate aminotransferase (MNXR32735_i), EC 2.6.1.19, 2.6.1.55
   3-oxopropanoate + L-glutamate <=> beta-alanine zwitterion + 2-oxoglutarate  (intracellular)
   Genes: ABC2997 or MetaCyc_GHMP_3079_MONOMER
   KEGG R00908

5. L-Alanine:3-oxopropanoate aminotransferase (MNXR738_i), EC 2.6.1.18
   3-oxopropanoate + L-alanine zwitterion <=> beta-alanine zwitterion + pyruvate  (intracellular)
   Genes: ABC2997
   KEGG R00907

6. (2S,3R)-3-hydroxybutane-1,2,3-tricarboxylate pyruvate-lyase (succinate-forming) (MNXR3442_i), EC 4.1.3.30
   pyruvate + succinate(2-) <=> (2S,3R)-3-hydroxybutane-1,2,3-tricarboxylate  (intracellular)
   Genes: MetaCyc_GHMP_1875_MONOMER
   KEGG R00409

7. (2S,3R)-3-Hydroxybutane-1,2,3-tricarboxylate hydro-lyase (MNXR3548_i), EC 4.2.1.99
   (2S,3R)-3-hydroxybutane-1,2,3-tricarboxylate <=> (Z)-but-2-ene-1,2,3-tricarboxylate + H2O  (intracellular)
   Genes: MetaCyc_GHMP_2225_MONOMER
   KEGG R04425

8. 2-Hydroxybutane-1,2,3-tricarboxylate hydro-lyase (MNXR3440_i), EC 4.2.1.79
   (2R,3S)-2-methylcitrate <=> (Z)-but-2-ene-1,2,3-tricarboxylate + H2O  (intracellular)
   Genes: ABC1806
   KEGG R04424

9. 3-oxopropanoate:NADP+ oxidoreductase (CoA-malonylating) (MNXR8994_i), EC 1.2.1.-, 1.2.1.18, 1.2.1.75
   H(+) + malonyl-CoA(5-) + NADPH <=> CoA + 3-oxopropanoate + NADP(+)  (intracellular)
   Genes: ABC0422 or ABC1809
   KEGG R00740

10. Acetyl-CoA:carbon-dioxide ligase (ADP-forming) (MNXR358_i), EC 6.4.1.2
   H(+) + malonyl-CoA(5-) + ADP + phosphate <=> acetyl-CoA(4-) + ATP + bicarbonate  (intracellular)
   Genes: ABC1507 or ABC1508 or ABC2468 or ABC2469 or ABC2720 or ABC2721
   KEGG R00742

11. Propanoyl-CoA:carbon-dioxide ligase (ADP-forming) (MNXR4384_i), EC 6.4.1.3
   H(+) + (S)-methylmalonyl-CoA(5-) + ADP + phosphate <=> ATP + bicarbonate + propionyl-CoA(4-)  (intracellular)
   Genes: ABC2572
   KEGG R01859

12. (S)-Methylmalonate semialdehyde:NAD+ oxidoreductase (CoA-propanoylating) (MNXR3609_i), EC 1.2.1.27
   CoA + NAD(+) + (S)-methylmalonate semialdehyde <=> NADH(2-) + CO(2) + propionyl-CoA(4-)  (intracellular)
   Genes: ABC0422 or ABC1809
   KEGG R00935

13. Propane-1,3-diol:NAD+ 1-oxidoreductase (MNXR15038_i), EC 1.1.1.1, 1.1.1.202
   H(+) + NADH(2-) + propanal <=> propan-1-ol + NAD(+)  (intracellular)
   Genes: ABC0042 or ABC0327 or MetaCyc_GHMP_248_MONOMER or MetaCyc_GHMP_363_MONOMER or MetaCyc_GHMP_52_MONOMER or MetaCyc_GHMP_1026_MONOMER
   KEGG R02377

14. 3-Oxopropanoate:NAD+ oxidoreductase (decarboxylating, CoA-acetylating) (MNXR15324_i), EC 1.2.1.18
   H(+) + NADH(2-) + (R)-methylmalonyl-CoA(5-) <=> CoA + NAD(+) + (S)-methylmalonate semialdehyde  (intracellular)
   Genes: ABC0422 or ABC1809
   KEGG R03381

15. 2-Hydroxybutyrate:NAD+ oxidoreductase (MNXR96_i), EC 1.1.1.27
   H(+) + NADH(2-) + 2-oxobutanoate <=> 2-hydroxybutyrate + NAD(+)  (intracellular)
   Genes: ABC2872
   KEGG R01000

16. propanoyl-CoA:phosphate propanoyltransferase (MNXR4501_i), EC 2.3.1.8, 2.3.1.n10
   CoA + propanoyl phosphate <=> propionyl-CoA(4-) + phosphate  (intracellular)
   Genes: ABC3910
   KEGG R00921

17. Propionyladenylate:CoA propionyltransferase (MNXR5630_i), EC 6.2.1.1, 6.2.1.17
   H(+) + AMP + propionyl-CoA(4-) <=> CoA + propanoyl-AMP(1-)  (intracellular)
   Genes: ABC2760 or ABC3255
   KEGG R00926

18. ATP:propanoate adenylyltransferase (MNXR5887_i), EC 2.8.3.1, 6.2.1.1, 6.2.1.17
   H(+) + ATP + propionate <=> diphosphate(3-) + propanoyl-AMP(1-)  (intracellular)
   Genes: ABC2760 or ABC3255
   KEGG R01354

19. Methylmalonyl-CoA epimerase (MNXR3601_i), EC 5.1.99.1
   (R)-methylmalonyl-CoA(5-) <=> (S)-methylmalonyl-CoA(5-)  (intracellular)
   Genes: ABC1752
   KEGG R02765

20. glycerone-phosphate phosphate-lyase (methylglyoxal-forming) (MNXR3520_i), EC 4.2.3.3
   methylglyoxal + phosphate <=> glycerone phosphate  (intracellular)
   Genes: ABC1917 or MetaCyc_GHMP_1985_MONOMER
   KEGG R01016

21. ATP:propanoate phosphotransferase (MNXR4375_i), EC 2.7.2.1, 2.7.2.15
   ATP + propionate <=> propanoyl phosphate + ADP  (intracellular)
   Genes: ABC2740
   KEGG R01353

22. Succinate:CoA ligase (ADP-forming) (MNXR4958_i), EC 6.2.1.4, 6.2.1.5
   ADP + phosphate + succinyl-CoA(5-) <=> CoA + succinate(2-) + ATP  (intracellular)
   Genes: ABC2280 or ABC2281
   KEGG R00405

23. Succinate:CoA ligase (GDP-forming) (MNXR55927_i), EC 6.2.1.4
   H(+) + CoA + succinate(2-) + GTP <=> GDP(2-) + phosphate + succinyl-CoA(5-)  (intracellular)
   Genes: ABC2280 or ABC2281
   KEGG R00432